iCTH669 (jonathanrsr/ChE-411-Project): Reactions with no subsystem (part 1 of 2)
Organism: an organism or community that the file does not name
66 reactions and 119 genes.

reaction | equation | compartment | EC | gene rule | PMID
protein_biomass: C. therm biomass objective function for cellulose grown cultures, protein content | 0.467783 L Alanyl tRNA c + 0.145908 L Arginyl tRNA c + 0.195193 Asn tRNAAsn c + 0.26154 L Aspartyl tRNAAsp c + 0.0594773 L Cysteinyl tRNACys c + 0.311982 L Glutamyl tRNA Glu c + 0.105122 Gln tRNAGln c + 0.60835 Glycyl tRNAGly c + 0.0546745 L Histidyl tRNAHis c + 0.392866 L Isoleucyl tRNAIle c + 0.400734 L Leucyl tRNA c + 0.374779 L Lysine tRNA Lys c + 0.100388 L Methionyl tRNA c + 0.151182 L Phenylalanyl tRNAPhe c + 0.182683 L Prolyl tRNAPro c + 0.358621 L Seryl tRNASer c + 0.26109 L Threonyl tRNAThr c + 0.0250222 L Tryptophanyl tRNATrp c + 0.136086 L Tyrosyl tRNATyr c + 0.375451 L Valyl tRNAVal c → biomass sub-pseudometabolite, protein component + 0.467783 tRNAAla_c + 0.145908 tRNAArg_c + 0.195193 tRNAAsn_c + 0.26154 tRNAAsp_c + 0.0594773 tRNACys_c + 0.311982 tRNA Glu c + 0.105122 tRNAGln_c + 0.60835 tRNAGly_c + 0.0546745 tRNAHis_c + 0.392866 tRNAIle_c + 0.400734 tRNALeu_c + 0.374779 tRNALys_c + 0.100388 tRNAMet_c + 0.151182 tRNAPhe_c + 0.182683 tRNAPro_c + 0.358621 tRNASer_c + 0.26109 tRNAThr_c + 0.0250222 tRNATrp_c + 0.136086 tRNATyr_c + 0.375451 tRNAVal_c | cytosol | - | GenBank_glycoside_hydrolase_family_9_Clo1313_1396 or GenBank_Carbohydrate_binding_family_6_Clo1313_2856 or GenBank_cellulosome_anchoring_protein_cohesin_region_Clo1313_0627 or GenBank_glycoside_hydrolase_family_9_Clo1313_1809 or GenBank_glycoside_hydrolase_family_9_Clo1313_1788 or GenBank_glycoside_hydrolase_family_11_Clo1313_0521 or GenBank_Dockerin_type_1_Clo1313_2202 or GenBank_glycoside_hydrolase_family_8_Clo1313_1960 or GenBank_glycoside_hydrolase_family_9_Clo1313_2189 or GenBank_Dockerin_type_1_Clo1313_1587 or GenBank_cellulosome_anchoring_protein_cohesin_region_Clo1313_0628 or GenBank_glycoside_hydrolase_family_9_Clo1313_1603 or GenBank_glycoside_hydrolase_family_5_Clo1313_1425 or GenBank_Dockerin_type_1_Clo1313_0851 or GenBank_glycoside_hydrolase_family_48_Clo1313_2747 or GenBank_glycoside_hydrolase_family_9_Clo1313_1477 or GenBank_Dockerin_type_1_Clo1313_0399 or GenBank_cellulosome_anchoring_protein_cohesin_region_Clo1313_1487 or GenBank_cellulosome_anchoring_protein_cohesin_region_Clo1313_0629 or GenBank_glycoside_hydrolase_family_18_Clo1313_1959 or GenBank_glycoside_hydrolase_family_9_Clo1313_0400 or GenBank_glycoside_hydrolase_family_9_Clo1313_1694 or GenBank_glycoside_hydrolase_family_5_Clo1313_1701 or GenBank_glycoside_hydrolase_family_9_Clo1313_1808 or GenBank_glycoside_hydrolase_family_16_Clo1313_2022 or GenBank_glycoside_hydrolase_family_10_Clo1313_2530 or GenBank_glycoside_hydrolase_family_9_Clo1313_1955 or GenBank_glycosyl_hydrolase_53_domain_protein_Clo1313_0849 or GenBank_glycoside_hydrolase_family_10_Clo1313_2635 or GenBank_glycoside_hydrolase_family_5_Clo1313_1816 or GenBank_glycoside_hydrolase_family_5_Clo1313_0413 or GenBank_glycoside_hydrolase_family_9_Clo1313_1659 or GenBank_glycoside_hydrolase_family_9_Clo1313_1604 or GenBank_coagulation_factor_5/8_type_domain_protein_Clo1313_1398 or GenBank_glycoside_hydrolase_family_9_Clo1313_0350 or GenBank_Dockerin_type_1_Clo1313_0135 or GenBank_glycoside_hydrolase_family_10_Clo1313_0177 or GenBank_glycoside_hydrolase_family_9_Clo1313_0349 or GenBank_Glucan_endo__1,3__beta__D__glucosidase_Clo1313_0397 or GenBank_Dockerin_type_1_Clo1313_0420 or GenBank_glycoside_hydrolase_family_18_Clo1313_0436 or GenBank_Dockerin_type_1_Clo1313_0685 or GenBank_Dockerin_type_1_Clo1313_1300 or GenBank_glycoside_hydrolase_family_10_Clo1313_1305 or GenBank_glycoside_hydrolase_family_81_Clo1313_1564 or GenBank_glycoside_hydrolase_family_13_domain_protein_Clo1313_1588 or GenBank_Dockerin_type_1_Clo1313_1786 or GenBank_type_3a_cellulose__binding_domain_protein_Clo1313_1817 or GenBank_glycoside_hydrolase_family_3_domain_protein_Clo1313_1904 or GenBank_type_3a_cellulose__binding_domain_protein_Clo1313_1958 or GenBank_type_3a_cellulose__binding_domain_protein_Clo1313_1962 or GenBank_Spore_coat_protein_CotH_Clo1313_1990 or GenBank_Dockerin_type_1_Clo1313_2122 or GenBank_type_3a_cellulose__binding_domain_protein_Clo1313_2173 or GenBank_Spore_coat_protein_CotH_Clo1313_2188 or GenBank_glycoside_hydrolase_family_5_Clo1313_2233 or GenBank_glycoside_hydrolase_15__related_protein_Clo1313_2460 or GenBank_Dockerin_type_1_Clo1313_2564 or GenBank_Dockerin_type_1_Clo1313_2693 or GenBank_glycoside_hydrolase_family_10_Clo1313_2777 or GenBank_Carbohydrate_binding_family_6_Clo1313_2793 or GenBank_glycoside_hydrolase_family_43_Clo1313_2794 or GenBank_glycoside_hydrolase_family_5_Clo1313_2805 or GenBank_glucosyl_hydrolase_family_protein_Clo1313_2826 or GenBank_Dockerin_type_1_Clo1313_2944 | -
BIOMASS: C. therm biomass objective function for cellulose grown cultures | biomass sub-pseudometabolite, all other components + biomass sub-pseudometabolite, glycogen component + biomass sub-pseudometabolite, lipid component + biomass sub-pseudometabolite, neucleic acid component + biomass sub-pseudometabolite, protein component + 34.7852 H2O_c + 34.7852 ATP_c → 34.7852 ADP_c + 34.7852 H plus c + 34.7852 Phosphate_c + biomass pseudometabolite | cytosol | 2.7.7.7, 5.6.2.2 | GenBank_glycoside_hydrolase_family_9_Clo1313_1396 or GenBank_Carbohydrate_binding_family_6_Clo1313_2856 or GenBank_cellulosome_anchoring_protein_cohesin_region_Clo1313_0627 or GenBank_glycoside_hydrolase_family_9_Clo1313_1809 or GenBank_glycoside_hydrolase_family_9_Clo1313_1788 or GenBank_glycoside_hydrolase_family_11_Clo1313_0521 or GenBank_Dockerin_type_1_Clo1313_2202 or GenBank_glycoside_hydrolase_family_8_Clo1313_1960 or GenBank_glycoside_hydrolase_family_9_Clo1313_2189 or GenBank_Dockerin_type_1_Clo1313_1587 or GenBank_cellulosome_anchoring_protein_cohesin_region_Clo1313_0628 or GenBank_glycoside_hydrolase_family_9_Clo1313_1603 or GenBank_glycoside_hydrolase_family_5_Clo1313_1425 or GenBank_Dockerin_type_1_Clo1313_0851 or GenBank_glycoside_hydrolase_family_48_Clo1313_2747 or GenBank_glycoside_hydrolase_family_9_Clo1313_1477 or GenBank_Dockerin_type_1_Clo1313_0399 or GenBank_cellulosome_anchoring_protein_cohesin_region_Clo1313_1487 or GenBank_cellulosome_anchoring_protein_cohesin_region_Clo1313_0629 or GenBank_glycoside_hydrolase_family_18_Clo1313_1959 or GenBank_glycoside_hydrolase_family_9_Clo1313_0400 or GenBank_glycoside_hydrolase_family_9_Clo1313_1694 or GenBank_glycoside_hydrolase_family_5_Clo1313_1701 or GenBank_glycoside_hydrolase_family_9_Clo1313_1808 or GenBank_glycoside_hydrolase_family_16_Clo1313_2022 or GenBank_glycoside_hydrolase_family_10_Clo1313_2530 or GenBank_glycoside_hydrolase_family_9_Clo1313_1955 or GenBank_glycosyl_hydrolase_53_domain_protein_Clo1313_0849 or GenBank_glycoside_hydrolase_family_10_Clo1313_2635 or GenBank_glycoside_hydrolase_family_5_Clo1313_1816 or GenBank_glycoside_hydrolase_family_5_Clo1313_0413 or GenBank_glycoside_hydrolase_family_9_Clo1313_1659 or GenBank_glycoside_hydrolase_family_9_Clo1313_1604 or GenBank_coagulation_factor_5/8_type_domain_protein_Clo1313_1398 or GenBank_glycoside_hydrolase_family_9_Clo1313_0350 or GenBank_Dockerin_type_1_Clo1313_0135 or GenBank_glycoside_hydrolase_family_10_Clo1313_0177 or GenBank_glycoside_hydrolase_family_9_Clo1313_0349 or GenBank_Glucan_endo__1,3__beta__D__glucosidase_Clo1313_0397 or GenBank_Dockerin_type_1_Clo1313_0420 or GenBank_glycoside_hydrolase_family_18_Clo1313_0436 or GenBank_Dockerin_type_1_Clo1313_0685 or GenBank_Dockerin_type_1_Clo1313_1300 or GenBank_glycoside_hydrolase_family_10_Clo1313_1305 or GenBank_glycoside_hydrolase_family_81_Clo1313_1564 or GenBank_glycoside_hydrolase_family_13_domain_protein_Clo1313_1588 or GenBank_Dockerin_type_1_Clo1313_1786 or GenBank_type_3a_cellulose__binding_domain_protein_Clo1313_1817 or GenBank_glycoside_hydrolase_family_3_domain_protein_Clo1313_1904 or GenBank_type_3a_cellulose__binding_domain_protein_Clo1313_1958 or GenBank_type_3a_cellulose__binding_domain_protein_Clo1313_1962 or GenBank_Spore_coat_protein_CotH_Clo1313_1990 or GenBank_Dockerin_type_1_Clo1313_2122 or GenBank_type_3a_cellulose__binding_domain_protein_Clo1313_2173 or GenBank_Spore_coat_protein_CotH_Clo1313_2188 or GenBank_glycoside_hydrolase_family_5_Clo1313_2233 or GenBank_glycoside_hydrolase_15__related_protein_Clo1313_2460 or GenBank_Dockerin_type_1_Clo1313_2564 or GenBank_Dockerin_type_1_Clo1313_2693 or GenBank_glycoside_hydrolase_family_10_Clo1313_2777 or GenBank_Carbohydrate_binding_family_6_Clo1313_2793 or GenBank_glycoside_hydrolase_family_43_Clo1313_2794 or GenBank_glycoside_hydrolase_family_5_Clo1313_2805 or GenBank_glucosyl_hydrolase_family_protein_Clo1313_2826 or GenBank_Dockerin_type_1_Clo1313_2944 | -
other_biomass: C. therm biomass objective function for cellulose grown cultures, other components | 0.745271 K plus c + 0.107341 Mg_c + 0.0036403 Iron (Fe3+) + 0.00338162 Ca2 plus c + 0.0151798 Phosphate_c + 0.000968343 PPi_c + 0.0173092 NAD_c + 0.00499027 AMP_c + 0.0031965 ATP_c + 0.00274462 ADP_c + 0.00109578 CMP_c + 0.00100075 NADP_c + 0.000578699 CTP_c + 0.000564103 GMP_c + 0.000462947 GTP_c + 0.000277048 CDP_c + 0.000224862 NADPH_c + 0.000209928 GTP_c + 0.00364719 glycerol teichoic acid unlinked unsubstituted + 0.00236238 Alanyl-glycerol teichoic acid + 0.00183095 glycerol teichoic acid unlinked glucose substituted + 0.00314474 minor teichoic acid (tcam, acetylgalactosamine glucose phosphate) → biomass sub-pseudometabolite, all other components | cytosol | - | GenBank_glycoside_hydrolase_family_9_Clo1313_1396 or GenBank_Carbohydrate_binding_family_6_Clo1313_2856 or GenBank_cellulosome_anchoring_protein_cohesin_region_Clo1313_0627 or GenBank_glycoside_hydrolase_family_9_Clo1313_1809 or GenBank_glycoside_hydrolase_family_9_Clo1313_1788 or GenBank_glycoside_hydrolase_family_11_Clo1313_0521 or GenBank_Dockerin_type_1_Clo1313_2202 or GenBank_glycoside_hydrolase_family_8_Clo1313_1960 or GenBank_glycoside_hydrolase_family_9_Clo1313_2189 or GenBank_Dockerin_type_1_Clo1313_1587 or GenBank_cellulosome_anchoring_protein_cohesin_region_Clo1313_0628 or GenBank_glycoside_hydrolase_family_9_Clo1313_1603 or GenBank_glycoside_hydrolase_family_5_Clo1313_1425 or GenBank_Dockerin_type_1_Clo1313_0851 or GenBank_glycoside_hydrolase_family_48_Clo1313_2747 or GenBank_glycoside_hydrolase_family_9_Clo1313_1477 or GenBank_Dockerin_type_1_Clo1313_0399 or GenBank_cellulosome_anchoring_protein_cohesin_region_Clo1313_1487 or GenBank_cellulosome_anchoring_protein_cohesin_region_Clo1313_0629 or GenBank_glycoside_hydrolase_family_18_Clo1313_1959 or GenBank_glycoside_hydrolase_family_9_Clo1313_0400 or GenBank_glycoside_hydrolase_family_9_Clo1313_1694 or GenBank_glycoside_hydrolase_family_5_Clo1313_1701 or GenBank_glycoside_hydrolase_family_9_Clo1313_1808 or GenBank_glycoside_hydrolase_family_16_Clo1313_2022 or GenBank_glycoside_hydrolase_family_10_Clo1313_2530 or GenBank_glycoside_hydrolase_family_9_Clo1313_1955 or GenBank_glycosyl_hydrolase_53_domain_protein_Clo1313_0849 or GenBank_glycoside_hydrolase_family_10_Clo1313_2635 or GenBank_glycoside_hydrolase_family_5_Clo1313_1816 or GenBank_glycoside_hydrolase_family_5_Clo1313_0413 or GenBank_glycoside_hydrolase_family_9_Clo1313_1659 or GenBank_glycoside_hydrolase_family_9_Clo1313_1604 or GenBank_coagulation_factor_5/8_type_domain_protein_Clo1313_1398 or GenBank_glycoside_hydrolase_family_9_Clo1313_0350 or GenBank_Dockerin_type_1_Clo1313_0135 or GenBank_glycoside_hydrolase_family_10_Clo1313_0177 or GenBank_glycoside_hydrolase_family_9_Clo1313_0349 or GenBank_Glucan_endo__1,3__beta__D__glucosidase_Clo1313_0397 or GenBank_Dockerin_type_1_Clo1313_0420 or GenBank_glycoside_hydrolase_family_18_Clo1313_0436 or GenBank_Dockerin_type_1_Clo1313_0685 or GenBank_Dockerin_type_1_Clo1313_1300 or GenBank_glycoside_hydrolase_family_10_Clo1313_1305 or GenBank_glycoside_hydrolase_family_81_Clo1313_1564 or GenBank_glycoside_hydrolase_family_13_domain_protein_Clo1313_1588 or GenBank_Dockerin_type_1_Clo1313_1786 or GenBank_type_3a_cellulose__binding_domain_protein_Clo1313_1817 or GenBank_glycoside_hydrolase_family_3_domain_protein_Clo1313_1904 or GenBank_type_3a_cellulose__binding_domain_protein_Clo1313_1958 or GenBank_type_3a_cellulose__binding_domain_protein_Clo1313_1962 or GenBank_Spore_coat_protein_CotH_Clo1313_1990 or GenBank_Dockerin_type_1_Clo1313_2122 or GenBank_type_3a_cellulose__binding_domain_protein_Clo1313_2173 or GenBank_Spore_coat_protein_CotH_Clo1313_2188 or GenBank_glycoside_hydrolase_family_5_Clo1313_2233 or GenBank_glycoside_hydrolase_15__related_protein_Clo1313_2460 or GenBank_Dockerin_type_1_Clo1313_2564 or GenBank_Dockerin_type_1_Clo1313_2693 or GenBank_glycoside_hydrolase_family_10_Clo1313_2777 or GenBank_Carbohydrate_binding_family_6_Clo1313_2793 or GenBank_glycoside_hydrolase_family_43_Clo1313_2794 or GenBank_glycoside_hydrolase_family_5_Clo1313_2805 or GenBank_glucosyl_hydrolase_family_protein_Clo1313_2826 or GenBank_Dockerin_type_1_Clo1313_2944 | -
R08515: 5'-nucleotidase (UMP) | ADP_c + Glucose 1 phosphate c + H plus c → Phosphate_c + ADPglucose_c | cytosol | 2.7.7.36 | - | - Closed in the default model.
CEPA5: cellodextrin phosphorylase, cellohexaose cleaving | Cellohexaose_c + Phosphate_c → Cellopentaose_c + Glucose 1 phosphate c | cytosol | 2.4.1.49 | GenBank_alpha__glucan_phosphorylase_Clo1313_1867 | -
CEPA4: cellodextrin phosphorylase, cellopentaose cleaving | Cellopentaose_c + Phosphate_c → Cellotetraose_c + Glucose 1 phosphate c | cytosol | 2.4.1.49 | GenBank_alpha__glucan_phosphorylase_Clo1313_1867 | -
CEPA3: cellodextrin phosphorylase, cellotetraose cleaving | Cellotetraose_c + Phosphate_c → Cellotriose_c + Glucose 1 phosphate c | cytosol | 2.4.1.49 | GenBank_alpha__glucan_phosphorylase_Clo1313_1867 | -
CEPA2: cellodextrin phosphorylase, cellotriose cleaving | Cellotriose_c + Phosphate_c → CELB_c + Glucose 1 phosphate c | cytosol | 2.4.1.49 | GenBank_alpha__glucan_phosphorylase_Clo1313_1867 | -
ACALDy: Acetaldehyde dehydrogenase (acetylating), NADPH-using | Acetyl CoA c + H plus c + NADPH_c → Acetaldehyde_c + CoA_c + NADP_c | cytosol | - | GenBank_iron__containing_alcohol_dehydrogenase_Clo1313_1798 | -
HPS: 3-hydroxypropionyl-CoA synthetase (ADP-forming) | Hydracrylic acid c + ATP_c + CoA_c → 3 Hydroxypropanoyl CoA c + ADP_c + Phosphate_c | cytosol | 3.1.2.4, 6.2.1.- | GenBank_AMP__dependent_synthetase_and_ligase_Clo1313_2099 or GenBank_AMP__dependent_synthetase_and_ligase_Clo1313_1994 or GenBank_AMP__dependent_synthetase_and_ligase_Clo1313_0677 or GenBank_amino_acid_adenylation_domain_protein_Clo1313_2577 | -
AACPS3MBUT: Acyl-[acyl-carrier-protein] synthetase (3-Methylbutanoyl-CoA) | acyl carrier protein (ACP) + Isovaleryl CoA c ⇌ isovaleryl ACP c + CoA_c | cytosol | - | - | -
MCACPR: 3-Methylcrotonyl-[acp] reductase | 3mb2cACP + H plus c + NADH_c ⇌ isovaleryl ACP c + NAD_c | cytosol | 2.3.1.41 | - | -
BC13FAS: Branched chain C13 fatty acid synthesis | isovaleryl ACP c + 11 H plus c + 4 Malonyl acyl carrierprotein c + 8 NADPH_c ⇌ 5 acyl carrier protein (ACP) + branchc13fa_c + 4 CO2_c + 3 H2O_c + 8 NADP_c | cytosol | 2.3.1.41 | - | -
AACPS3MCR: 3-Methylcrotonyl-CoA: ACP transacylase | Dimethylacryloyl CoA c + acyl carrier protein (ACP) ⇌ 3mb2cACP + CoA_c | cytosol | - | - | -
BC17FAS: Branched chain C17 fatty acid synthesis | isovaleryl ACP c + 17 H plus c + 6 Malonyl acyl carrierprotein c + 12 NADPH_c ⇌ 7 acyl carrier protein (ACP) + branchc17fa_c + 6 CO2_c + 5 H2O_c + 12 NADP_c | cytosol | 2.3.1.41 | - | -
MAGS: Monoacyl Glyceride synthesis | 0.022 branchc13fa_c + 0.133 branchc17fa_c + 0.051 Decanoyl ACP c + Glycerol 3 phosphate c + 0.553 hexadecanoyl acp c + 0.062 Stearoyl acyl carrier protein c + 0.054 Myristoyl ACP c + 0.125 2E Hexadecenoyl acp c ⇌ 0.001 cpd11424_c + 0.845 acyl carrier protein (ACP) | cytosol | 2.3.1.15 | - | -
DAGS: Diacyl Glyceride synthesis | 0.001 cpd11424_c + 0.022 branchc13fa_c + 0.133 branchc17fa_c + 0.051 Decanoyl ACP c + 0.553 hexadecanoyl acp c + 0.062 Stearoyl acyl carrier protein c + 0.054 Myristoyl ACP c + 0.125 2E Hexadecenoyl acp c ⇌ 0.845 acyl carrier protein (ACP) + 0.001 cpd11422_c | cytosol | 2.3.1.15 | - | -
DAGP: DAGP Phosphatase | H2O_c + 0.001 cpd11422_c → 0.001 1 2 Diacyl sn glycerol c + H plus c + Phosphate_c | cytosol | 3.1.3.4 | - | -
GDAGS: Glucosyl DAG synthesis | 0.001 1 2 Diacyl sn glycerol c + 2 UDP glucose c ⇌ 0.001 diglucosyl-1,2 diacylglycerol + 4 H plus c + 2 UDP_c | cytosol | - | - | -
lipid_biomass: C. therm biomass objective function for cellulose grown cultures, lipid content | 1.7425e-06 d-alanine substituted lipoteichoic acid + 6.60292e-07 glucose substituted lipoteichoic acid + 5.91188e-07 n-acetyl-d-glucosamine substituted lipoteichoic acid + 1.41267e-06 unsubstituted lipoteichoic acid + 8.4209e-06 monoglucosyldiglycerol + 1.09094e-05 diglucosyl-1,2 diacylglycerol + 6.5655e-06 triglucosyl-1,2 diacylglycerol + 1.06799e-06 Cardiolipin_c + 1.73704e-05 Phosphatidylglycerol_c + 2.11459e-06 3-O-L-Lysyl-1-O-phosphatidylglycerol + 5.52286e-05 phosphatidylethanolamine → biomass sub-pseudometabolite, lipid component | cytosol | - | GenBank_glycoside_hydrolase_family_9_Clo1313_1396 or GenBank_Carbohydrate_binding_family_6_Clo1313_2856 or GenBank_cellulosome_anchoring_protein_cohesin_region_Clo1313_0627 or GenBank_glycoside_hydrolase_family_9_Clo1313_1809 or GenBank_glycoside_hydrolase_family_9_Clo1313_1788 or GenBank_glycoside_hydrolase_family_11_Clo1313_0521 or GenBank_Dockerin_type_1_Clo1313_2202 or GenBank_glycoside_hydrolase_family_8_Clo1313_1960 or GenBank_glycoside_hydrolase_family_9_Clo1313_2189 or GenBank_Dockerin_type_1_Clo1313_1587 or GenBank_cellulosome_anchoring_protein_cohesin_region_Clo1313_0628 or GenBank_glycoside_hydrolase_family_9_Clo1313_1603 or GenBank_glycoside_hydrolase_family_5_Clo1313_1425 or GenBank_Dockerin_type_1_Clo1313_0851 or GenBank_glycoside_hydrolase_family_48_Clo1313_2747 or GenBank_glycoside_hydrolase_family_9_Clo1313_1477 or GenBank_Dockerin_type_1_Clo1313_0399 or GenBank_cellulosome_anchoring_protein_cohesin_region_Clo1313_1487 or GenBank_cellulosome_anchoring_protein_cohesin_region_Clo1313_0629 or GenBank_glycoside_hydrolase_family_18_Clo1313_1959 or GenBank_glycoside_hydrolase_family_9_Clo1313_0400 or GenBank_glycoside_hydrolase_family_9_Clo1313_1694 or GenBank_glycoside_hydrolase_family_5_Clo1313_1701 or GenBank_glycoside_hydrolase_family_9_Clo1313_1808 or GenBank_glycoside_hydrolase_family_16_Clo1313_2022 or GenBank_glycoside_hydrolase_family_10_Clo1313_2530 or GenBank_glycoside_hydrolase_family_9_Clo1313_1955 or GenBank_glycosyl_hydrolase_53_domain_protein_Clo1313_0849 or GenBank_glycoside_hydrolase_family_10_Clo1313_2635 or GenBank_glycoside_hydrolase_family_5_Clo1313_1816 or GenBank_glycoside_hydrolase_family_5_Clo1313_0413 or GenBank_glycoside_hydrolase_family_9_Clo1313_1659 or GenBank_glycoside_hydrolase_family_9_Clo1313_1604 or GenBank_coagulation_factor_5/8_type_domain_protein_Clo1313_1398 or GenBank_glycoside_hydrolase_family_9_Clo1313_0350 or GenBank_Dockerin_type_1_Clo1313_0135 or GenBank_glycoside_hydrolase_family_10_Clo1313_0177 or GenBank_glycoside_hydrolase_family_9_Clo1313_0349 or GenBank_Glucan_endo__1,3__beta__D__glucosidase_Clo1313_0397 or GenBank_Dockerin_type_1_Clo1313_0420 or GenBank_glycoside_hydrolase_family_18_Clo1313_0436 or GenBank_Dockerin_type_1_Clo1313_0685 or GenBank_Dockerin_type_1_Clo1313_1300 or GenBank_glycoside_hydrolase_family_10_Clo1313_1305 or GenBank_glycoside_hydrolase_family_81_Clo1313_1564 or GenBank_glycoside_hydrolase_family_13_domain_protein_Clo1313_1588 or GenBank_Dockerin_type_1_Clo1313_1786 or GenBank_type_3a_cellulose__binding_domain_protein_Clo1313_1817 or GenBank_glycoside_hydrolase_family_3_domain_protein_Clo1313_1904 or GenBank_type_3a_cellulose__binding_domain_protein_Clo1313_1958 or GenBank_type_3a_cellulose__binding_domain_protein_Clo1313_1962 or GenBank_Spore_coat_protein_CotH_Clo1313_1990 or GenBank_Dockerin_type_1_Clo1313_2122 or GenBank_type_3a_cellulose__binding_domain_protein_Clo1313_2173 or GenBank_Spore_coat_protein_CotH_Clo1313_2188 or GenBank_glycoside_hydrolase_family_5_Clo1313_2233 or GenBank_glycoside_hydrolase_15__related_protein_Clo1313_2460 or GenBank_Dockerin_type_1_Clo1313_2564 or GenBank_Dockerin_type_1_Clo1313_2693 or GenBank_glycoside_hydrolase_family_10_Clo1313_2777 or GenBank_Carbohydrate_binding_family_6_Clo1313_2793 or GenBank_glycoside_hydrolase_family_43_Clo1313_2794 or GenBank_glycoside_hydrolase_family_5_Clo1313_2805 or GenBank_glucosyl_hydrolase_family_protein_Clo1313_2826 or GenBank_Dockerin_type_1_Clo1313_2944 | -